AGORA2 Bacillus cereus VD154: Glutathione metabolism
Organism: Bacillus cereus VD154
9 reactions and 15 genes.

1. Alanyl Aminopeptidase (Cys-Gly) (AMPTASECG), EC 3.4.11.1, 3.4.11.2, 3.4.11.23, 3.4.13.-, 3.4.13.18
   L-cysteinylglycine + H2O -> L-cysteine + Glycine  (cytosol)
   Genes: (IK5_RS28050 or IK5_RS24790 or IK5_RS11630 or WP_000022487.1) or IK5_RS22740 or (IK5_RS09090 or IK5_RS19010) or IK5_RS01825

2. Gamma-Glutamylcysteine Synthetase (GLUCYS), EC 6.3.2.2
   ATP + L-cysteine + L-glutamate -> ADP + gamma-L-Glutamyl-L-cysteine + H+ + phosphate  (cytosol)

3. Glutathione Synthetase (GTHS), EC 6.3.2.3
   ATP + gamma-L-Glutamyl-L-cysteine + Glycine -> ADP + Reduced glutathione + H+ + phosphate  (cytosol)

4. glutathione:NADP+ oxidoreductase (CoA-acylating) (GLTNOR)
   CoA + Reduced glutathione + NADP+ <-> CoA-glutathione + NADPH  (cytosol)
   Genes: WP_000087551.1 or IK5_RS15855

5. Glutathione: 15-HPETE oxidoreductase (GOR)
   15(S)-HPETE(1-) + 2 Reduced glutathione <-> Oxidized glutathione + H2O + (15S)-15-Hydroxy-5,8,11-cis-13-trans-eicosatetraenoate  (cytosol)
   Genes: WP_000219440.1

6. Glutathione Peroxidase (GTHP), EC 1.11.1.9
   2 Reduced glutathione + Hydrogen peroxide -> Oxidized glutathione + 2 H2O  (cytosol)
   Genes: WP_000219440.1 or WP_000219440.1

7. 5-Oxoproline Amidohydrolase (ATP-Hydrolysing) (Ir) (OPAHir), EC 3.5.2.9
   5-oxoprolinate + ATP + 2 H2O -> ADP + L-glutamate + H+ + phosphate  (cytosol)
   Genes: IK5_RS28110 or WP_001209832.1

8. Gamma-glutamyltransferase (GGTA), EC 2.3.2.2
   L-cysteinylglycine + L-glutamate -> Reduced glutathione + H2O  (cytosol)

9. trypanothione:hydroperoxide oxidoreductase (TPTHOR)
   N1,N8-Bis(glutathionyl)spermidine + Hydroperoxide <-> H2O + ROH + Trypanothione disulfide  (cytosol)
   Genes: WP_000924420.1 or WP_000633710.1

Genes: IK5_RS28050, IK5_RS24790, IK5_RS11630, WP_000022487.1, IK5_RS22740, IK5_RS09090, IK5_RS19010, IK5_RS01825, WP_000087551.1, IK5_RS15855, WP_000219440.1, IK5_RS28110, WP_001209832.1, WP_000924420.1, WP_000633710.1